Alternate Carbon Metabolism in an organism or community that the file does not name
Subsystem of CONCOCT_32 (gzampieri/syntrophy), a genome-scale metabolic model of an organism or community that the file does not name. It holds 3 reactions and 3 genes.
The model file names no subsystems; reactions are grouped by the subsystem or pathway that their identifiers have in BiGG, VMH, KEGG or MetaCyc, so a group may be only a fragment of its pathway.

- H2O + cellobiose 6-phoshate → D-glucose-6-phosphate + D-Glucose in the cytosol. 6-phospho-beta-D-glucosyl-(1->4)-D-glucose 6-phosphoglucohydrolase (EC 3.2.1.86), encoded by CONCOCT_32__contig1515_338.
- Maltose + Maltohexaose ⇌ D-Glucose + Maltoheptaose in the cytosol. Amylomaltase (maltohexaose) (EC 2.4.1.25, 2.4.1.3), encoded by CONCOCT_32__contig91_221.
- H2O + Glycerone-phosphate → Phosphate + Glycerone in the cytosol. Glycerone phosphate phosphohydrolase (alkaline optimum) (EC 3.1.3.2), encoded by CONCOCT_32__contig91_139.